A KEGG organism pathway
Organism: Polaribacter sp. MED152 (Prokaryotes > Bacteria > Bacteroidota > Polaribacter)
Derived from the reference map by orthology, which does not show that the pathway is active here.

## Reaction sequence 1
1) Pyruvate => (R)-2-Methylmalate. Acetyl-CoA + Pyruvate + H2O <=> (R)-2-Methylmalate + CoA (R07399, EC 2.3.3.21). Catalysed by (R)-citramalate synthase: leuA1 (MED152_03680).
2) (R)-2-Methylmalate <=> 2-Methylmaleate. (R)-2-Methylmalate <=> 2-Methylmaleate + H2O (R03896, EC 4.2.1.35). Catalysed by 3-isopropylmalate/(R)-2-methylmalate dehydratase large subunit: leuC (MED152_03690); 3-isopropylmalate/(R)-2-methylmalate dehydratase small subunit: leuD (MED152_03685).
3) 2-Methylmaleate <=> D-erythro-3-Methylmalate. 2-Methylmaleate + H2O <=> D-erythro-3-Methylmalate (R03898, EC 4.2.1.35). Catalysed by 3-isopropylmalate/(R)-2-methylmalate dehydratase large subunit: leuC; 3-isopropylmalate/(R)-2-methylmalate dehydratase small subunit: leuD.
4) D-erythro-3-Methylmalate <=> 2-Oxobutanoate. 2-Oxobutanoate + CO2 + NADH + H+ <=> D-erythro-3-Methylmalate + NAD+ (R00994, EC 1.1.1.85). Catalysed by 3-isopropylmalate dehydrogenase: leuB1 (MED152_03675), leuB3 (MED152_10205).

## Further reactions
Pyruvate => (S)-2-Acetolactate. (S)-2-Acetolactate + CO2 <=> 2 Pyruvate (R00226, EC 2.2.1.6). Catalysed by acetolactate synthase I/II/III large subunit: ilvB1 (MED152_05505), ilvB3 (MED152_10215); acetolactate synthase I/III small subunit: ilvN (MED152_10220).
Itaconate <=> Itaconyl-CoA. ATP + Itaconate + CoA <=> ADP + Orthophosphate + Itaconyl-CoA (R02404, EC 6.2.1.5). Catalysed by succinyl-CoA synthetase alpha subunit: sucD (MED152_02240); succinyl-CoA synthetase beta subunit: sucC (MED152_03460).

The pathway described above: C5-Branched dibasic acid metabolism - Polaribacter sp. MED152
KEGG pathway pom00660
Class: Metabolism > Carbohydrate metabolism

## Modules complete in this genome
Isoleucine biosynthesis, pyruvate => 2-oxobutanoate (M00535)
